Caprolactam degradation in Sulfobacillus acidophilus (strain TPY)
Subsystem of Path2Models BMID000000140510, a genome-scale metabolic model of Sulfobacillus acidophilus (strain TPY). It holds 2 reactions and 9 genes.
The model assigns no subsystems; reactions are grouped by the KEGG pathway of their KEGG reaction, so a group may be only a fragment of its pathway. Arrows are two-way because the pipeline did not curate directions.

reaction | equation | compartment | EC | gene rule | PMID
MNXR60329_i: (3S)-3-hydroxyacyl-CoA hydro-lyase | H2O + 2,3-didehydroadipoyl-CoA <-> 3-hydroxyadipyl-CoA | intracellular | 4.2.1.17 | TPY_0690 | -
MNXR60328_i: (S)-3-hydroxyacyl-CoA:NAD+ oxidoreductase | H(+) + NADH(2-) + 3-oxoadipyl-CoA(5-) <-> 3-hydroxyadipyl-CoA + NAD(+) | intracellular | 1.1.1.157, 1.1.1.35 | TPY_0958 or TPY_3551 or TPY_3800 or MetaCyc_GH78_145_MONOMER or MetaCyc_GH78_958_MONOMER or MetaCyc_GH78_3552_MONOMER or MetaCyc_GH78_3804_MONOMER or MetaCyc_GH78_3805_MONOMER | -